SRR9275144.asm1 (Gibbons-Lab/2021_microbiome_course_data): Terpenoid backbone biosynthesis
Organism: an organism or community that the file does not name
4 reactions and 3 genes.
The model file names no subsystems; reactions are grouped by the subsystem or pathway that their identifiers have in BiGG, VMH, KEGG or MetaCyc, so a group may be only a fragment of its pathway.

1. Geranylgeranyltranstransferase, EC 2.5.1.81
   Geranylgeranyl diphosphate + Isopentenyl diphosphate => All trans Pentaprenyl diphosphate + Diphosphate  (cytosol)
   Genes: k141_26_30 or k141_56_256

2. Trans pentaprenyltranstransferase, EC 2.5.1.-
   Isopentenyl diphosphate + All trans Pentaprenyl diphosphate => All trans Hexaprenyl diphosphate + Diphosphate  (cytosol)
   Genes: k141_26_30

3. MECDPDH4E
   2-C-methyl-D-erythritol 2,4-cyclodiphosphate + Reduced ferredoxin + H+ <=> Oxidized ferredoxin + 1-hydroxy-2-methyl-2-(E)-butenyl 4-diphosphate + H2O  (cytosol)
   Genes: k141_48_16

4. 2C-methyl-D-erythritol 2,4 cyclodiphosphate dehydratase
   2-C-methyl-D-erythritol 2,4-cyclodiphosphate + NADPH => 1-hydroxy-2-methyl-2-(E)-butenyl 4-diphosphate + H2O + NADP+  (cytosol)
   Genes: k141_48_16

Genes: k141_26_30, k141_56_256, k141_48_16